Organism: Bos taurus
Category: Metabolic
Propagated by homology from PW025788

Description
A triglyceride (TG, triacylglycerol, TAG, or triacylglyceride) is an ester derived from glycerol and three fatty acids. Triglycerides are the main constituents of body fat in humans and other animals, as well as vegetable fat. They are also present in the blood to enable the bidirectional transference of adipose fat and blood glucose from the liver, and are a major component of human skin oils (Wikipedia). De novo biosynthesis of triglycerides is also known as the phosphatidic acid pathway, and it is mainly associated with the liver and adipose tissue. All membrane-localized enzymes are coloured dark green in the image. First, dihydroxyacetone phosphate (or glycerone phosphate) from glycolysis is used by the cytosolic enzyme glycerol-3-phosphate dehydrogenase [NAD(+)] to synthesize sn-glycerol 3-phosphate. Second, the mitochondrial outer membrane enzyme glycerol-3-phosphate acyltransferase esterifies an acyl-group to the sn-1 position of sn-glycerol 3-phosphate to form 1-acyl-sn-glycerol 3-phosphate (lysophosphatidic acid or LPA). The next three steps are localized to the endoplasmic reticulum membrane. The enzyme 1-acyl-sn-glycerol-3-phosphate acyltransferase converts LPA into phosphatidic acid (1,2-diacyl-sn-glycerol 3-phosphate) by esterifying an acyl-group to the sn-2 position of the glycerol backbone. Next, magnesium-dependent phosphatidate phosphatase catalyzes the conversion of phosphatidic acid into diacylglycerol. Last, the enzyme diacylglycerol O-acyltransferase synthesizes triacylglycerol from diacylglycerol and a fatty acyl-CoA.

Proteins
Glycerol-3-phosphate dehydrogenase [NAD(+)], cytoplasmic (GPD1, Q5EA88); Dihydroxyacetone phosphate acyltransferase (GNPAT, A4IF87); Lipin 1 (LPIN1, E1BPE8); Diacylglycerol O-acyltransferase 1 (DGAT1, Q8MK44); 1-acyl-sn-glycerol-3-phosphate acyltransferase alpha (AGPAT1, Q95JH2)

Metabolites
Arachidonyl-CoA; Clupanodonoyl-CoA; Coenzyme A; DG(20:4(5Z,8Z,11Z,14Z)/22:5(4Z,7Z,10Z,13Z,16Z)/0:0); Dihydroxyacetone phosphate; Glycerol 3-phosphate; Hydrogen Ion; LPA(20:4(5Z,8Z,11Z,14Z)/0:0); NAD; NADH; Osbondoyl-CoA; PA(20:4(5Z,8Z,11Z,14Z)/22:5(4Z,7Z,10Z,13Z,16Z)); Phosphate; TG(20:4(5Z,8Z,11Z,14Z)/22:5(4Z,7Z,10Z,13Z,16Z)/22:5(7Z,10Z,13Z,16Z,19Z)); Water

Reactions and transport
1. NADH + Dihydroxyacetone phosphate + Hydrogen Ion => NAD + Glycerol 3-phosphate; catalysed by Glycerol-3-phosphate dehydrogenase [NAD(+)], cytoplasmic (GPD1)
2. Arachidonyl-CoA + Glycerol 3-phosphate => Coenzyme A + LPA(20:4(5Z,8Z,11Z,14Z)/0:0); catalysed by Dihydroxyacetone phosphate acyltransferase (GNPAT)
3. Transport: LPA(20:4(5Z,8Z,11Z,14Z)/0:0) [Mitochondrial Outer Membrane] => LPA(20:4(5Z,8Z,11Z,14Z)/0:0) [Endoplasmic Reticulum Membrane]
4. Osbondoyl-CoA + LPA(20:4(5Z,8Z,11Z,14Z)/0:0) => Coenzyme A + PA(20:4(5Z,8Z,11Z,14Z)/22:5(4Z,7Z,10Z,13Z,16Z)); catalysed by 1-acyl-sn-glycerol-3-phosphate acyltransferase alpha (AGPAT1)
5. Water + PA(20:4(5Z,8Z,11Z,14Z)/22:5(4Z,7Z,10Z,13Z,16Z)) => DG(20:4(5Z,8Z,11Z,14Z)/22:5(4Z,7Z,10Z,13Z,16Z)/0:0) + Phosphate; catalysed by Lipin 1 (LPIN1)
6. Clupanodonoyl-CoA + DG(20:4(5Z,8Z,11Z,14Z)/22:5(4Z,7Z,10Z,13Z,16Z)/0:0) => Coenzyme A + TG(20:4(5Z,8Z,11Z,14Z)/22:5(4Z,7Z,10Z,13Z,16Z)/22:5(7Z,10Z,13Z,16Z,19Z)); catalysed by Diacylglycerol O-acyltransferase 1 (DGAT1)

Linked pathways
Glycolysis via Dihydroxyacetone phosphate

References
PMID 8944226

Pathway: De Novo Triacylglycerol Biosynthesis TG(20:4(5Z,8Z,11Z,14Z)/22:5(4Z,7Z,10Z,13Z,16Z)/22:5(7Z,10Z,13Z,16Z,19Z)) (SMP0076851, PW077867)